One subsystem of Generated by homology with MetaCyc database (JunGeng/Microbiota-D3), a genome-scale metabolic model of Blautia hansenii DSM 20583: 4 reactions and 4 genes.

- L-alanine ⇌ D-alanine in the system. alanine racemase (EC 5.1.1.1), encoded by alr.
- 2-oxoglutarate + L-alanine ⇌ L-glutamate + pyruvate in the system. alanine aminotransferase;alanine:2-oxoglutarate aminotransferase;alanine transaminase;glutamatemdashpyruvate aminotransferase;L-alanine:2-oxoglutarate aminotransferase (EC 2.6.1.2), encoded by CGC63_RS04865.
- 2-oxoglutarate + L-aspartate ⇌ L-glutamate + oxaloacetate in the system. aspartate aminotransferase;aspartate transaminase (EC 2.6.1.1), encoded by CGC63_RS01820.
- ADP + phosphoenolpyruvate + H+ → ATP + pyruvate in the system. pyruvate kinase (EC 2.7.1.40), encoded by pyk.

Subsystem: anaerobic energy metabolism (invertebrates, cytosol)